One subsystem of Path2Models BMID000000142149, a genome-scale metabolic model of Helicobacter pylori Aklavik117: 3 reactions and 3 genes.
The model assigns no subsystems; reactions are grouped by the KEGG pathway of their KEGG reaction, so a group may be only a fragment of its pathway. Arrows are two-way because the pipeline did not curate directions.

- 2 H(+) + NADH(2-) + (2S)-2-amino-3-oxo-4-(phosphonatooxy)butanoate <-> 4-(phosphonooxy)-L-threonine + NAD(+) in the intracellular. NAD-dependent threonine 4-phosphate dehydrogenase (EC 1.1.1.262), encoded by HPAKL117_07780.
- H2O + 4-(phosphonooxy)-L-threonine <-> 4-hydroxy-L-threonine + phosphate in the intracellular. O-Phospho-4-hydroxy-L-threonine phospho-lyase (adding water) (EC 4.2.3.1), encoded by HPAKL117_00475.
- H(+) + 2 H2O + pyridoxine 5'-phosphate(2-) + phosphate <-> 3-ammonio-2-oxopropyl phosphate(1-) + 1-deoxy-D-xylulose 5-phosphate(2-) in the intracellular. pyridoxine 5'-phosphate synthase (EC 2.6.99.2), encoded by HPAKL117_07775.

Genes: HPAKL117_00475, HPAKL117_07780, HPAKL117_07775

Subsystem: Vitamin B6 metabolism